One subsystem of EMBL GEMs Pseudoramibacter alactolyticus ATCC 23263, a genome-scale metabolic model of Pseudoramibacter alactolyticus ATCC 23263: 3 reactions and 3 genes.
The model file names no subsystems; reactions are grouped by the subsystem or pathway that their identifiers have in BiGG, VMH, KEGG or MetaCyc, so a group may be only a fragment of its pathway.

1. Adenylate kinase (Inorganic triphosphate), EC 2.7.4.3
   AMP + Inorganic triphosphate <-> ADP + Diphosphate  (cytosol)
   Genes: HMPREF0721_RS06775

2. CTP synthase  NH3, EC 6.3.4.2
   ATP + Ammonium + UTP -> ADP + CTP + 2 H+ + Phosphate  (cytosol)
   Genes: HMPREF0721_RS09130

3. 5-Methylcytosine aminohydrolase, EC 3.5.4.1
   H+ + H2O + 5-Methylcytosine <-> Ammonium + Thymine  (cytosol)
   Genes: HMPREF0721_RS04750

Subsystem: Nucleotide Metabolism